AGORA2 Escherichia coli KTE68: Bile acid metabolism
Organism: Escherichia coli KTE68
6 reactions and 2 genes.

- Cholate + NAD+ ⇌ 3alpha,12alpha-Dihydroxy-7-oxo-5beta-cholanate + H+ + NADH in the cytosol. 7-alpha-hydroxysteroid dehydrogenase, no gene assigned.
- Cholate [periplasm] + NAD+ [cytosol] ⇌ 3alpha,12alpha-Dihydroxy-7-oxo-5beta-cholanate [periplasm] + H+ [cytosol] + NADH [cytosol]. 7-alpha hydroxysteroid dehydrogenase, NAD+ dependent, cholate specific, periplasmatic, no gene assigned.
- chenodeoxycholate [periplasm] + NAD+ [cytosol] ⇌ 7-Dehydrochenodeoxycholate [periplasm] + H+ [cytosol] + NADH [cytosol]. 7-alpha hydroxysteroid dehydrogenase, NAD+ dependent, chenodeoxycholate specific, periplasmatic, no gene assigned.
- Glycodeoxycholic Acid + H2O → deoxycholic acid + Glycine + H+ in the periplasm. Glycodeoxycholate hydrolysis by bile salt hydrolase (EC 3.5.1.24), periplasmatic, no gene assigned.
- 3alpha,7alpha,12alpha,24-Tetrahydroxy-5beta-cholestanoyl-CoA + NAD+ ⇌ 3alpha,7alpha,12alpha-trihydroxy-24-oxo-5beta-cholestan-26-oyl-CoA(4-) + H+ + NADH in the cytosol. rxn03289, encoded by A1U9_RS08865 or A1U9_RS00780.
- H2O + Taurodeoxycholic acid → deoxycholic acid + Taurine in the periplasm. Taurodeoxycholate hydrolysis by bile salt hydrolase (EC 3.5.1.24), periplasmatic, no gene assigned.